One subsystem of SRR9219826.asm1 (Gibbons-Lab/2021_microbiome_course_data), a genome-scale metabolic model of an organism or community that the file does not name: 8 reactions and 2 genes.
The model file names no subsystems; reactions are grouped by the subsystem or pathway that their identifiers have in BiGG, VMH, KEGG or MetaCyc, so a group may be only a fragment of its pathway.

1. NADH hydratase
   H2O + Nicotinamide adenine dinucleotide - reduced → (R)-NADHX  (cytosol)
   Genes: k141_20_109 (can also be spontaneous)

2. NADHX epimerase
   Adenosine 5'-(3-{5-[(2S)-5-carbamoyl-2-hydroxy-3,4-dihydropyridin-1-yl]-5-deoxy-?-D-ribofuranosyl} dihydrogen diphosphate) ⇌ (R)-NADHX  (cytosol)
   Genes: k141_39_23

3. NADH hydratase
   H2O + Nicotinamide adenine dinucleotide - reduced → Adenosine 5'-(3-{5-[(2S)-5-carbamoyl-2-hydroxy-3,4-dihydropyridin-1-yl]-5-deoxy-?-D-ribofuranosyl} dihydrogen diphosphate)  (cytosol)
   Genes: k141_20_109 (can also be spontaneous)

4. NADHX dehydratase
   ADP + Adenosine 5'-(3-{5-[(2S)-5-carbamoyl-2-hydroxy-3,4-dihydropyridin-1-yl]-5-deoxy-?-D-ribofuranosyl} dihydrogen diphosphate) → AMP + H+ + Nicotinamide adenine dinucleotide - reduced + Phosphate  (cytosol)
   Genes: k141_39_23

5. NADPH hydratase
   H2O + Nicotinamide adenine dinucleotide phosphate - reduced → (R)-NADPHX  (cytosol)
   Genes: k141_20_109 (can also be spontaneous)

6. NADPHX epimerase
   (R)-NADPHX ⇌ (S)-NADPHX  (cytosol)
   Genes: k141_39_23

7. NADPHX dehydratase
   ADP + (S)-NADPHX → AMP + H+ + Nicotinamide adenine dinucleotide phosphate - reduced + Phosphate  (cytosol)
   Genes: k141_39_23

8. NADPH hydratase
   H2O + Nicotinamide adenine dinucleotide phosphate - reduced → (S)-NADPHX  (cytosol)
   Genes: k141_20_109 (can also be spontaneous)

Subsystem: Metabolite Repair